Fructose and mannose metabolism in Bifidobacterium dentium
Subsystem of 1689.18 (emmamglass/PATHGENN), a genome-scale metabolic model of Bifidobacterium dentium. It holds 12 reactions and 14 genes.
The model file names no subsystems; reactions are grouped by the subsystem or pathway that their identifiers have in BiGG, VMH, KEGG or MetaCyc, so a group may be only a fragment of its pathway.
The model names genes by KEGG entries, such as lpq:AF91_15385. These are probably homologs, not this organism's own genes.

reaction | equation | compartment | EC | gene rule | PMID
Protein-N(pai)-phosphohistidine:sugar N(pai)-phosphotransferase | beta-D-Mannose + Protein N-pros-phosphohistidine <=> D-mannose-6-phosphate + Protein histidine | cytosol | 2.7.1.69 | lpq:AF91_15385 or lzh:D1B17_12095 | -
D-Mannose 6-phosphate 1,6-phosphomutase | D-Mannose1-phosphate <=> D-mannose-6-phosphate | cytosol | 5.4.2.8 | gez:FE251_10270 | -
D-mannose-6-phosphate aldose-ketose-isomerase | D-mannose-6-phosphate <=> 6-O-phosphonato-beta-D-fructofuranose | cytosol | 5.3.1.8 | bde:BDP_0521 | -
D-allulose-6-phosphate 3-epimerase | Allulose 6-phosphate <=> 6-O-phosphonato-beta-D-fructofuranose | cytosol | 5.1.3.- | bde:BDP_1790 | -
ATP:D-fructose 6-phosphotransferase | ATP + D-Fructose <=> ADP + H+ + 6-O-phosphonato-beta-D-fructofuranose | cytosol | 2.7.1.1, 2.7.1.4 | bde:BDP_1534 | -
Protein-N(pai)-phosphohistidine:sugar N(pai)-phosphotransferase | D-Mannitol + Protein N-pros-phosphohistidine <=> 1-O-phosphonato-D-mannitol + Protein histidine | cytosol | 2.7.1.69 | dat:HRM2_08670 | -
Mannose-1-Phosphate Guanylyltransferase | D-Mannose1-phosphate + GTP => GDP-mannose + PPi | cytosol | 2.7.7.13 | bde:BDP_0333 or ful:C4N20_04100 | -
ATP:D-allose 6-phosphotransferase | D-Allose + ATP <=> D-Allose 6-phosphate + ADP + H+ | cytosol | 2.7.1.55 | bde:BDP_1791 | -
alpha-D-Glucose aldose-ketose-isomerase | ALPHA-D-GLUCOSE <=> D-Fructose | cytosol | 5.3.1.5 | bde:BDP_0561 | -
D-Glucitol:NAD+ 2-oxidoreductase | NAD + Sorbitol <=> NADH + H+ + D-Fructose | cytosol | 1.1.1.124, 1.1.1.138, 1.1.1.14 | lzy:LZ3411_2460 | -
beta-D-Fructan fructohydrolase | Levan + H2O <=> D-Fructose | cytosol | 3.2.1.80 | marf:CJ739_2575 | -
D-Fructose 1-phosphate D-glyceraldehyde-3-phosphate-lyase | D-fructose-1-phosphate <=> D-Glyceraldehyde + Glycerone-phosphate | cytosol | 4.1.2.13 | bde:BDP_0087 | -